Lactobacillus parabrevis ATCC 53295 (Tjmoutinho/Lactobacillus): Porphyrin and chlorophyll metabolism
Organism: Levilactobacillus parabrevis ATCC 53295
18 reactions and 4 genes.
The model file names no subsystems; reactions are grouped by the subsystem or pathway that their identifiers have in BiGG, VMH, KEGG or MetaCyc, so a group may be only a fragment of its pathway.

- ATP + L-Glutamate + tRNA-Glu -> PPi + AMP + H+ + L-Glutamyl-tRNA-Glu in the cytosol. L-Glutamate:tRNA(Glu) ligase (AMP-forming) (EC 6.1.1.17, 6.1.1.24), encoded by 1267003_._3_._peg_._200.
- 2 H+ + Cobalt-precorrin 8 <-> Cobyrinate in the cytosol. precorrin-8X methylmutase (EC 5.4.1.2, 5.4.99.60), encoded by 1267003_._3_._peg_._745.
- 3 H+ + Precorrin 8 <-> Hydrogenobyrinate in the cytosol. Precorrin 8X 11,12-methylmutase (EC 5.4.1.2, 5.4.99.61), encoded by 1267003_._3_._peg_._745.
- 2 H2O + 4 fe3 -> O2 + 4 H+ + 4 Fe2+ in the cytosol. Fe(II):oxygen oxidoreductase (EC 1.16.3.1), no gene assigned.
- Protoporphyrin + Fe2+ <-> Heme + 2 H+ in the cytosol. protoheme ferro-lyase (protoporphyrin-forming) (EC 4.99.1.1), encoded by 1267003_._3_._peg_._1095.
- Sirohydrochlorin + Fe2+ -> 2 H+ + Siroheme in the cytosol. S-Adenosyl-L-methionine:uroporphyrin-III C-methyltransferase (EC 4.99.1.4), no gene assigned.
- ATP + H+ + Cobinamide -> Triphosphate + Adenosyl cobinamide in the cytosol. ATP:cobinamide Cobeta-adenosyltransferase (EC 2.5.1.17), no gene assigned.
- ATP + Adenosyl cobinamide <-> ADP + H+ + Adenosyl cobinamide phosphate in the cytosol. Adenosyl cobinamide kinase (EC 2.7.1.156), encoded by 1267003_._3_._peg_._894.
- GTP + Adenosyl cobinamide <-> GDP + H+ + Adenosyl cobinamide phosphate in the cytosol. rxn04413 (EC 2.7.1.156), encoded by 1267003_._3_._peg_._894.
- GTP + Adenosyl cobinamide phosphate -> PPi + H+ + Adenosylcobinamide-GDP in the cytosol. Adenosyl cobinamide phosphate guanyltransferase (EC 2.7.7.62), no gene assigned.
- alpha-Ribazole + Adenosylcobinamide-GDP -> H+ + GMP + Calomide in the cytosol. Adenosylcobalamin 5'-phosphate synthase (EC 2.7.8.26), no gene assigned.
- 6 H2O + 2 Protoporphyrin -> 3 O2 + 2 ProtoporphyrinogenIX in the cytosol. Protoporphyrinogen-IX:oxygen oxidoreductase (EC 1.3.3.4), no gene assigned.
- 2 H2O + 2 CO2 + ProtoporphyrinogenIX -> O2 + 2 H+ + CoproporphyrinogenIII in the cytosol. Coproporphyrinogen:oxygen oxidoreductase(decarboxylating) (EC 1.3.3.3), no gene assigned.
- 4 CO2 + CoproporphyrinogenIII -> 4 H+ + UroporphyrinogenIII in the cytosol. Uroporphyrinogen-III carboxy-lyase (EC 4.1.1.37), no gene assigned.
- 2 S-Adenosyl-L-methionine + UroporphyrinogenIII -> 2 S-Adenosyl-homocysteine + H+ + Precorrin 2 in the cytosol. S-Adenosyl-L-methionine:uroporphyrin-III C-methyltransferase (EC 2.1.1.107), no gene assigned.
- NAD + Precorrin 2 -> NADH + 2 H+ + Sirohydrochlorin in the cytosol. S-Adenosyl-L-methionine:uroporphyrin-III C-methyltransferase (EC 1.3.1.76), no gene assigned.
- Nicotinate ribonucleotide + Dimethylbenzimidazole -> H+ + Niacin + alpha-Ribazole 5'-phosphate in the cytosol. Nicotinate-nucleotide:dimethylbenzimidazole phospho-D-ribosyltransferase (EC 2.4.2.21), no gene assigned.
- H2O + alpha-Ribazole 5'-phosphate -> Phosphate + alpha-Ribazole in the cytosol. alpha-ribazole 5-phosphate phosphatase (EC 3.1.3.73), no gene assigned.

Genes: 1267003_._3_._peg_._200, 1267003_._3_._peg_._894, 1267003_._3_._peg_._745, 1267003_._3_._peg_._1095